One subsystem of protein (wtscott31/megasphaera-mjr8396c-gem), a genome-scale metabolic model of an organism or community that the file does not name: 11 reactions and 10 genes.

1. 1-(5-phospho-D-ribosyl)-ATP:diphosphate phospho-alpha-D-ribosyl-transferase, EC 2.4.2.17
   ATP + PRPP => PPi + H+ + Phosphoribosyl-ATP  (cytosol)
   Genes: WP_003809302.1
   KEGG R01071; MetaNetX MNXR96132

2. Phosphoribosyl-ATP pyrophosphohydrolase, EC 3.6.1.31
   H2O + Phosphoribosyl-ATP => PPi + 2 H+ + Phosphoribosyl-AMP  (cytosol)
   KEGG R04035; MetaNetX MNXR103155

3. 1-(5-phospho-D-ribosyl)-AMP 1,6-hydrolase, EC 3.5.4.19
   H2O + Phosphoribosyl-AMP <=> phosphoribosylformiminoaicar-phosphate  (cytosol)
   Genes: WP_003809316.1
   KEGG R04037; MetaNetX MNXR103154

4. N-(5'-Phospho-D-ribosylformimino)-5-amino-1- (5''-phospho-D-ribosyl)-4-imidazolecarboxamide ketol-isomerase, EC 5.3.1.16
   H+ + phosphoribosylformiminoaicar-phosphate <=> phosphoribulosylformimino-AICAR-phosphate  (cytosol)
   Genes: WP_003810825.1
   KEGG R04640; MetaNetX MNXR103169

5. Imidazole-glycerol-3-phosphate synthase, EC 4.3.2.10
   2 H+ + L-Glutamate + D-erythro-imidazol-glycerol-phosphate + AICAR <=> L-Glutamine + phosphoribulosylformimino-AICAR-phosphate  (cytosol)
   Genes: WP_003809320.1 and WP_003810827.1
   KEGG R04558; MetaNetX MNXR100811

6. L-Histidinol-phosphate phosphohydrolase, EC 3.1.3.15
   H2O + L-histidinol-phosphate => Phosphate + L-Histidinol  (cytosol)
   Genes: WP_003808639.1 or WP_034984718.1
   KEGG R03013; MetaNetX MNXR100642

7. L-Histidinol:NAD+ oxidoreductase, EC 1.1.1.23
   H2O + 2 NAD + L-Histidinol => 3 H+ + 2 NADH + L-Histidine  (cytosol)
   Genes: WP_117759884.1
   KEGG R01158; MetaNetX MNXR100587

8. L-Histidinol:NAD+ oxidoreductase, EC 1.1.1.23
   NAD + L-Histidinol <=> H+ + NADH + L-Histidinal  (cytosol)
   Genes: WP_117759884.1
   KEGG R03012; MetaNetX MNXR107887

9. L-Histidinal:NAD+ oxidoreductase, EC 1.1.1.23
   H2O + NAD + L-Histidinal => 2 H+ + NADH + L-Histidine  (cytosol)
   Genes: WP_117759884.1
   KEGG R01163; MetaNetX MNXR106847

10. 5-Amino-2-oxopentanoate:2-oxoglutarate aminotransferase, EC 2.6.1.9
   2-Oxoglutarate + L-histidinol-phosphate <=> L-Glutamate + imidazole acetol-phosphate  (cytosol)
   Genes: WP_038444689.1
   KEGG R03243; MetaNetX MNXR95852

11. D-erythro-1-(Imidazol-4-yl)glycerol 3-phosphate hydro-lyase, EC 4.2.1.19
   D-erythro-imidazol-glycerol-phosphate => H2O + imidazole acetol-phosphate  (cytosol)
   Genes: WP_021913401.1
   KEGG R03457; MetaNetX MNXR100813

Subsystem: L-histidine biosynthesis